One subsystem of AGORA2 Enterobacter aerogenes EA1509E, a genome-scale metabolic model of Enterobacter aerogenes EA1509E, version 2.01: 4 reactions and 2 genes.

1. Coniferyl aldehyde:NADP oxidoreductase
   Coniferaldehyde + H2O + NADP+ <=> Ferulate + 2 H+ + NADPH  (cytosol)
   Genes: hemA [WP_015367110.1] or EAEROS_RS09450

2. Coniferyl aldehyde:NAD oxidoreductase
   Coniferaldehyde + H2O + NAD+ <=> Ferulate + 2 H+ + NADH  (cytosol)
   Genes: EAEROS_RS09450 or hemA [WP_015367110.1]

3. sinapoyl aldehyde:NADP oxidoreductase
   H2O + NADP+ + Sinapaldehyde <=> 2 H+ + NADPH + Sinapate  (cytosol)
   Genes: EAEROS_RS09450 or hemA [WP_015367110.1]

4. sinapoyl aldehyde:NAD oxidoreductase
   H2O + NAD+ + Sinapaldehyde <=> 2 H+ + NADH + Sinapate  (cytosol)
   Genes: EAEROS_RS09450 or hemA [WP_015367110.1]

Genes: hemA, EAEROS_RS09450

Subsystem: Phenylpropanoid biosynthesis